One subsystem of blankName (saracardoso/Metabolic_Models), a genome-scale metabolic model of Homo sapiens: 8 reactions and 3 genes.

- (3S)-citramalyl-CoA -> H2O + itaconyl-CoA in the mitochondria. MAR08664 (EC 4.2.1.56), no gene assigned. Closed in the default model.
- CoA + GTP + itaconate <-> GDP + itaconyl-CoA + Pi in the mitochondria. MAR08662 (EC 6.2.1.5), encoded by (SUCLG1 and SUCLG2) or (SUCLA2 and SUCLG1).
- ADP + itaconyl-CoA + Pi <-> ATP + CoA + itaconate in the mitochondria. MAR08663 (EC 6.2.1.5), encoded by (SUCLG1 and SUCLG2) or (SUCLA2 and SUCLG1).
- (3S)-citramalyl-CoA -> H2O + mesaconyl-CoA in the mitochondria. MAR08665 (EC 4.2.1.56), no gene assigned. Closed in the default model.
- ADP + mesaconyl-CoA + Pi <-> ATP + CoA + mesaconate in the mitochondria. MAR08667 (EC 6.2.1.5), encoded by (SUCLG1 and SUCLG2) or (SUCLA2 and SUCLG1).
- CoA + GTP + mesaconate <-> GDP + mesaconyl-CoA + Pi in the mitochondria. MAR08668 (EC 6.2.1.5), encoded by (SUCLG1 and SUCLG2) or (SUCLA2 and SUCLG1).
- H2O + mesaconyl-CoA -> acetyl-CoA + pyruvate in the mitochondria. MAR08669, no gene assigned. Closed in the default model.
- (3S)-citramalyl-CoA -> acetyl-CoA + pyruvate in the mitochondria. MAR08666 (EC 4.1.3.25), no gene assigned. Closed in the default model.

Genes: SUCLG1, SUCLG2, SUCLA2

Subsystem: C5-branched dibasic acid metabolism